sample_data (opencobra/cobratoolbox): Glutathione Metabolism
Organism: an organism or community that the file does not name
15 reactions and 25 genes.

1. Alanyl aminopeptidase (cys-gly) (e), EC 3.4.11.1, 3.4.11.2, 3.4.11.23
   Cys Gly C5H10N2O3S + H2O -> L-Cysteine + Glycine  (extracellular space)
   Genes: Anpep.1-e

2. CYSSGS
   L-Cysteine + Oxidized glutathione + H+ -> cyssg + Reduced glutathione  (extracellular space)

3. gamma-glutamylcyclotransferase
   5-L-Glutamyl-L-alanine [extracellular space] -> 5-Oxoproline [cytosol] + L-Alanine [cytosol]
   Genes: Gctg.1

4. 5-Oxoproline amidohydrolase (ATP-hydrolysing) (ir)
   5-Oxoproline + ATP + 2 H2O -> ADP + L-Glutamate + H+ + Phosphate  (cytosol)
   Genes: Oplah.1

5. L-alanine transaminase, EC 2.6.1.2
   2-Oxoglutarate + L-Alanine <-> L-Glutamate + Pyruvate  (cytosol)
   Genes: Gpt1.1 or Gpt2.1

6. glutamine synthetase, EC 6.3.1.2
   ATP + L-Glutamate + Ammonium -> ADP + L-Glutamine + H+ + Phosphate  (cytosol)
   Genes: Glul.1

7. Glutaminase, EC 1.4.1.13, 1.4.7.1, 3.5.1.2
   L-Glutamine + H2O -> L-Glutamate + Ammonium  (cytosol)
   Genes: Ga.2 or Ga.1 or Gls.1

8. gamma-glutamylcysteine synthetase, EC 6.3.2.2
   ATP + L-Cysteine + L-Glutamate -> ADP + gamma-L-Glutamyl-L-cysteine + H+ + Phosphate  (cytosol)
   Genes: Gclm.1 and Gclc.1

9. GGCT
   gamma-L-Glutamyl-L-cysteine -> 5-Oxoproline + L-Cysteine  (cytosol)

10. glutathione synthetase, EC 6.3.2.3
   ATP + gamma-L-Glutamyl-L-cysteine + Glycine -> ADP + Reduced glutathione + H+ + Phosphate  (cytosol)
   Genes: Gss.1

11. glutathione peridoxase
   2 Reduced glutathione + Hydrogen peroxide -> Oxidized glutathione + 2 H2O  (cytosol)
   Genes: Prdx2.3 or Prdx1.1 or Prdx1.2 or Gpx1.2 or Prdx1.3 or Gpx1.1 or Gpx4.1 or Prdx2.1 or Prdx2.2

12. glutathione oxidoreductase
   Oxidized glutathione + H+ + NADPH -> 2 Reduced glutathione + NADP+  (cytosol)
   Genes: Gsr.2

13. Glycine hydroxymethyltransferase, reversible, EC 2.1.2.1
   ser-L + 5,6,7,8-Tetrahydrofolate <-> Glycine + H2O + 5,10-Methylenetetrahydrofolate  (cytosol)
   Genes: Shmt1.1 or Shmt1.2

14. NACase
   nac -> Acetate + L-Cysteine  (cytosol)

15. Ornithine Decarboxylase, EC 4.1.1.17
   H+ + Ornithine -> CO2 + Putrescine  (cytosol)
   Genes: Odc1.1

Genes: Gpt1.1, Gpt2.1, Anpep.1-e, Gctg.1, Shmt1.1, Shmt1.2, Glul.1, Gclm.1, Gclc.1, Ga.2, Ga.1, Gls.1, Gsr.2, Prdx2.3, Prdx1.1, Prdx1.2, Gpx1.2, Prdx1.3, Gpx1.1, Gpx4.1, Prdx2.1, Prdx2.2, Gss.1, Oplah.1, Odc1.1